39778.224 (emmamglass/PATHGENN): genome-scale metabolic model of Veillonella dispar
File 39778.224.sbml in the GitHub repository emmamglass/PATHGENN.

The model has 937 reactions, 1012 metabolites and 687 genes. Metabolites by compartment: cytosol 972, extracellular 40.
The model file names no subsystems; reactions are grouped by the subsystem or pathway that their identifiers have in BiGG, VMH, KEGG or MetaCyc, so a group may be only a fragment of its pathway.

Subsystems (reactions, genes):
- Reactions with no subsystem: 80, 80
- Purine metabolism: 72, 70
- Pyrimidine metabolism: 52, 42
- Exchange and demand reactions: 46, 0
- Porphyrin and chlorophyll metabolism: 43, 49
- Transport: 35, 0
- Fatty acid biosynthesis: 33, 10
- Cysteine and methionine metabolism: 30, 36
- Arginine and proline metabolism: 27, 22
- Glycolysis / Gluconeogenesis: 20, 26
- Phenylalanine, tyrosine and tryptophan biosynthesis: 19, 27
- Ubiquinone and other terpenoid-quinone biosynthesis: 19, 19
- Glycine, serine and threonine metabolism: 18, 21
- Lipopolysaccharide biosynthesis: 18, 22
- One carbon pool by folate: 16, 11
- Alanine, aspartate and glutamate metabolism: 16, 17
- Valine, leucine and isoleucine biosynthesis: 16, 10
- Pentose phosphate pathway: 14, 19
- Folate biosynthesis: 14, 13
- Pantothenate and CoA biosynthesis: 13, 12
- Nicotinate and nicotinamide metabolism: 13, 17
- Valine, leucine and isoleucine degradation: 13, 11
- Amino sugar and nucleotide sugar metabolism: 12, 12
- Histidine metabolism: 12, 13
- Pyruvate metabolism: 11, 15
- Terpenoid backbone biosynthesis: 11, 10
- Lysine biosynthesis: 11, 16
- Glycerophospholipid metabolism: 10, 9
- Glyoxylate and dicarboxylate metabolism: 10, 16
- Riboflavin metabolism: 10, 11
- Methane metabolism: 9, 10
- Fatty Acid Degradation: 8, 6
- Thiamine metabolism: 8, 8
- Propanoate metabolism: 8, 16
- Galactose metabolism: 7, 6
- Fructose and mannose metabolism: 7, 10
- Drug metabolism - other enzymes: 7, 8
- Sulfur metabolism: 7, 8
- Selenocompound metabolism: 7, 16
- Phenylalanine metabolism: 7, 17
- Vitamin B6 metabolism: 6, 3
- Glycerolipid metabolism: 6, 8
- Peptidoglycan biosynthesis: 6, 11
- Biotin metabolism: 6, 6
- Tryptophan metabolism: 6, 5
- Glucosinolate biosynthesis: 6, 1
- Nitrogen metabolism: 5, 9
- Aminobenzoate degradation: 5, 4
- Glutathione metabolism: 5, 4
- Citrate cycle (TCA cycle): 5, 9
- beta-Alanine metabolism: 4, 4
- Pentose and glucuronate interconversions: 4, 4
- Chloroalkane and chloroalkene degradation: 4, 3
- Carbon fixation in photosynthetic organisms: 3, 6
- D-Alanine metabolism: 3, 5
- fatty acid beta-oxidation II (peroxisome): 3, 2
- Ascorbate and aldarate metabolism: 3, 5
- Nitrotoluene degradation: 3, 1
- Drug metabolism - cytochrome P450: 3, 1
- D-Glutamine and D-glutamate metabolism: 3, 3
- superpathway of phospholipid biosynthesis I (bacteria): 3, 0
- Butirosin and neomycin biosynthesis: 2, 2
- molybdenum cofactor biosynthesis: 2, 7
- Aminoacyl-tRNA biosynthesis: 2, 3
- Starch and sucrose metabolism: 2, 3
- Limonene and pinene degradation: 2, 4
- Benzoate degradation: 2, 3
- Xylene degradation: 2, 2
- Taurine and hypotaurine metabolism: 2, 4
- D-Arginine and D-ornithine metabolism: 2, 1
- Tyrosine metabolism: 2, 2
- Phosphonate and phosphinate metabolism: 2, 2
- Butanoate metabolism: 2, 1
- Naphthalene degradation: 2, 1
- Arachidonic acid metabolism: 2, 1
- S-methyl-5'-thioadenosine degradation III: 1, 2
- Fatty acid elongation: 1, 1
- Caprolactam degradation: 1, 3
- cyanate degradation: 1, 5
- ribose phosphorylation: 1, 1
- glycerol degradation V: 1, 1
- Kdo transfer to lipid IVA III (Chlamydia): 1, 3
- Phenylpropanoid biosynthesis: 1, 1
- Sphingolipid metabolism: 1, 1
- Steroid hormone biosynthesis: 1, 1
- Lysine degradation: 1, 1
- Biosynthesis of ansamycins: 1, 2
- Styrene degradation: 1, 1
- superpathway of seleno-compound metabolism: 1, 2
- Metabolism of xenobiotics by cytochrome P450: 1, 1
- Retinol metabolism: 1, 1
- Biosynthesis of unsaturated fatty acids: 1, 1
- pyruvate fermentation to acetate and lactate I: 1, 1
- superpathway of cytosolic glycolysis (plants), pyruvate dehydrogenase and TCA cycle: 1, 1
- citrate lyase activation: 1, 1
- N-Glycan biosynthesis: 1, 1
- enterobacterial common antigen biosynthesis: 1, 1
- superpathway of (Kdo)2-lipid A biosynthesis: 1, 1
- C5-Branched dibasic acid metabolism: 1, 1
- Ether lipid metabolism: 1, 1
- iron reduction and absorption: 1, 0
- 4-coumarate degradation (anaerobic): 1, 0
- superpathway of fatty acid biosynthesis II (plant): 1, 0

Biomass reaction Biomass Reaction: 0.4 Protein biosynthesis + 0.15 RNA transcription + 0.05 DNA replication + 0.05 Lipid + 0.2 Cofactor Pool + 20 H2O + 20 ATP => Biomass + 20 ADP + 20 Phosphate